Quinone biosynthesis in Saccharomyces cerevisiae S288C
Subsystem of S. cerevisiae genome-scale model (behzadk/ParaGEM), a genome-scale metabolic model of Saccharomyces cerevisiae S288C. It holds 11 reactions and 20 genes.

1. Anthranilate synthase component 1 (TRP2_2), EC 4.1.3.27
   chorismate_C10H10O6 → 4-hydroxybenzoate_C7H6O3 + pyruvate_C3H4O3  (cytoplasm)
   Genes: TRP2 or TRP3

2. Geranylgeranyl transferase type-2 subunit beta (BET2), EC 2.5.1.60
   4-hydroxybenzoate_C7H6O3 + all-trans-nonaprenyl diphosphate_C45H76O7P2 → 3-nonaprenyl-4-hydroxybenzoate_C52H78O3 + diphosphate_H4O7P2  (cytoplasm)

3. Phenylacrylic acid decarboxylase (PAD1), EC 4.1.1.-
   3-nonaprenyl-4-hydroxybenzoate_C52H78O3 → 2-nonaprenylphenol + CO2_CO2  (cytoplasm)
   Genes: PAD1

4. 2-octaprenylphenol hydroxylase (U107_), EC 1.13.14.-
   2-nonaprenylphenol + oxygen → 2-nonaprenyl-6-hydroxyphenol  (cytoplasm)

5. Hexaprenyl pyrophosphate synthetase, mitochondrial (COQ1), EC 2.5.1.-
   4-hydroxybenzoate_C7H6O3 + all-trans-nonaprenyl diphosphate_C45H76O7P2 → 3-nonaprenyl-4-hydroxybenzoate_C52H78O3 + diphosphate_H4O7P2  (cytoplasm)
   Genes: (COQ1) or (SRT1) or (COQ2) or (COX10) or (BET2 and BET4 and CDC43)

6. Protein farnesyltransferase subunit beta (RAM1), EC 2.5.1.58
   4-hydroxybenzoate_C7H6O3 + all-trans-nonaprenyl diphosphate_C45H76O7P2 → 3-nonaprenyl-4-hydroxybenzoate_C52H78O3 + diphosphate_H4O7P2  (cytoplasm)
   Genes: RAM1 and RAM2

7. Dehydrodolichyl diphosphate synthetase (RER2), EC 2.5.1.-
   4-hydroxybenzoate_C7H6O3 + all-trans-nonaprenyl diphosphate_C45H76O7P2 → 3-nonaprenyl-4-hydroxybenzoate_C52H78O3 + diphosphate_H4O7P2  (cytoplasm)
   Genes: RER2

8. 2-octaprenyl-6-methoxyphenol hydroxylase (U108_), EC 1.14.13.-
   2-nonaprenyl-6-methoxyphenol_C52H80O2 + oxygen → 2-nonaprenyl-6-methoxy-1,4-benzoquinone  (mitochondrion)

9. Ubiquinone biosynthesis methyltransferase COQ5, mitochondrial (COQ5), EC 2.1.1.-
   2-nonaprenyl-6-methoxy-1,4-benzoquinone + S-adenosyl-L-methionine_C15H22N6O5S → 2-nonaprenyl-3-methyl-6-methoxy-1,4-benzoquinone + S-adenosyl-L-homocysteine_C14H20N6O5S  (mitochondrion)
   Genes: COQ4 and COQ8 and COQ9 and COQ6 and COQ5 and COQ3 and CAT5

10. Ubiquinone biosynthesis monooxygenase COQ6 (COQ6), EC 1.14.13.-
   2-nonaprenyl-3-methyl-6-methoxy-1,4-benzoquinone + oxygen → 3-demethylubiquinone-9_C53H80O4  (mitochondrion)
   Genes: COQ4 and COQ8 and COQ9 and COQ6 and COQ5 and COQ3 and CAT5

11. Hexaprenyldihydroxybenzoate methyltransferase, mitochondrial (COQ3), EC 2.1.1.114
   3-demethylubiquinone-9_C53H80O4 + S-adenosyl-L-methionine_C15H22N6O5S → S-adenosyl-L-homocysteine_C14H20N6O5S + ubiquinol  (mitochondrion)
   Genes: COQ4 and COQ8 and COQ9 and COQ6 and COQ5 and COQ3 and CAT5